JB_bin_11_pep (JianfengLiu1/Biohydrogen_GEMs_iMeta): Anaplerotic Reactions
Organism: an organism or community that the file does not name
4 reactions and 3 genes.
The model file names no subsystems; reactions are grouped by the subsystem or pathway that their identifiers have in BiGG, VMH, KEGG or MetaCyc, so a group may be only a fragment of its pathway.

- L-Malate + NADP+ → CO2 + NADPH + Pyruvate in the cytosol. Malic enzyme (NADP) (EC 1.1.1.40), encoded by JB_bin_11_GM002833.
- H2O + Diphosphate → H+ + 2 Phosphate in the cytosol. Inorganic diphosphatase (EC 3.6.1.1), encoded by JB_bin_11_GM000657.
- H2O + Inorganic triphosphate → H+ + Phosphate + Diphosphate in the cytosol. Inorganic triphosphatase (EC 3.6.1.25), encoded by JB_bin_11_GM000657.
- CO2 + H2O + Phosphoenolpyruvate → H+ + Oxaloacetate + Phosphate in the cytosol. Phosphoenolpyruvate carboxylase (EC 4.1.1.31), encoded by JB_bin_11_GM000194.